# De Novo Triacylglycerol Biosynthesis TG(15:0/20:4(5Z,8Z,11Z,14Z)/24:1(15Z)) (SMP0089067, PW090086)

Organism: Rattus norvegicus
Category: Metabolic

## Description
A triglyceride (TG, triacylglycerol, TAG, or triacylglyceride) is an ester derived from glycerol and three fatty acids. Triglycerides are the main constituents of body fat in humans and other animals, as well as vegetable fat. They are also present in the blood to enable the bidirectional transference of adipose fat and blood glucose from the liver, and are a major component of human skin oils (Wikipedia). De novo biosynthesis of triglycerides is also known as the phosphatidic acid pathway, and it is mainly associated with the liver and adipose tissue. All membrane-localized enzymes are coloured dark green in the image. First, dihydroxyacetone phosphate (or glycerone phosphate) from glycolysis is used by the cytosolic enzyme glycerol-3-phosphate dehydrogenase [NAD(+)] to synthesize sn-glycerol 3-phosphate. Second, the mitochondrial outer membrane enzyme glycerol-3-phosphate acyltransferase esterifies an acyl-group to the sn-1 position of sn-glycerol 3-phosphate to form 1-acyl-sn-glycerol 3-phosphate (lysophosphatidic acid or LPA). The next three steps are localized to the endoplasmic reticulum membrane. The enzyme 1-acyl-sn-glycerol-3-phosphate acyltransferase converts LPA into phosphatidic acid (1,2-diacyl-sn-glycerol 3-phosphate) by esterifying an acyl-group to the sn-2 position of the glycerol backbone. Next, magnesium-dependent phosphatidate phosphatase catalyzes the conversion of phosphatidic acid into diacylglycerol. Last, the enzyme diacylglycerol O-acyltransferase synthesizes triacylglycerol from diacylglycerol and a fatty acyl-CoA.

## Proteins
Glycerol-3-phosphate dehydrogenase [NAD(+)] (Gpd1l, D3ZAP9); Glycerol-3-phosphate acyltransferase 2, mitochondrial (Gpat2, D3ZI76); 1-acylglycerol-3-phosphate O-acyltransferase 1; Lipin 2; Diacylglycerol O-acyltransferase 1 (Dgat1, Q9ERM3)

## Metabolites
Arachidonyl-CoA; Coenzyme A; DG(15:0/20:4(5Z,8Z,11Z,14Z)/0:0); Dihydroxyacetone phosphate; Glycerol 3-phosphate; Hydrogen Ion; LPA(15:0/0:0); NAD; NADH; Nervonoyl-CoA; PA(15:0/20:4(5Z,8Z,11Z,14Z)); Pentadecanoyl-CoA; Phosphate; TG(15:0/20:4(5Z,8Z,11Z,14Z)/24:1(15Z)); Water

## Reactions
1. NADH + Dihydroxyacetone phosphate + Hydrogen Ion => NAD + Glycerol 3-phosphate; enzyme: Glycerol-3-phosphate dehydrogenase [NAD(+)], cytoplasmic (Gpd1l)
2. Pentadecanoyl-CoA + Glycerol 3-phosphate => Coenzyme A + LPA(15:0/0:0); enzyme: Glycerol-3-phosphate acyltransferase 2, mitochondrial (Gpat2)
3. Transport: LPA(15:0/0:0) [Mitochondrial Outer Membrane] => LPA(15:0/0:0) [Endoplasmic Reticulum Membrane]
4. Arachidonyl-CoA + LPA(15:0/0:0) => Coenzyme A + PA(15:0/20:4(5Z,8Z,11Z,14Z)); enzyme: 1-acylglycerol-3-phosphate O-acyltransferase 1
5. Water + PA(15:0/20:4(5Z,8Z,11Z,14Z)) => DG(15:0/20:4(5Z,8Z,11Z,14Z)/0:0) + Phosphate; enzyme: Lipin 2
6. DG(15:0/20:4(5Z,8Z,11Z,14Z)/0:0) + Nervonoyl-CoA => Coenzyme A + TG(15:0/20:4(5Z,8Z,11Z,14Z)/24:1(15Z)); enzyme: Diacylglycerol O-acyltransferase (Dgat1)

## Linked pathways
Glycolysis via Dihydroxyacetone phosphate